A KEGG organism pathway
Organism: Gloeothece verrucosa (Prokaryotes > Bacteria > Cyanobacteriota > Gloeothece) (part 1 of 2)
The steps and any description are KEGG's general ones. This genome's genes are matched to them by orthology.

Reaction sequence 1
1. L-Glutamate => L-Glutamyl-tRNA(Glu). tRNA(Glu) + L-Glutamate + ATP <=> L-Glutamyl-tRNA(Glu) + Diphosphate + AMP (R05578, EC 6.1.1.17). Catalysed by glutamyl-tRNA synthetase: Cyan7822_1844.
2. L-Glutamyl-tRNA(Glu) => (S)-4-Amino-5-oxopentanoate. L-Glutamyl-tRNA(Glu) + NADPH + H+ <=> (S)-4-Amino-5-oxopentanoate + tRNA(Glu) + NADP+ (R04109, EC 1.2.1.70). Catalysed by glutamyl-tRNA reductase: Cyan7822_2918.
3. (S)-4-Amino-5-oxopentanoate => 5-Aminolevulinate. 5-Aminolevulinate <=> (S)-4-Amino-5-oxopentanoate (R02272, EC 5.4.3.8). Catalysed by glutamate-1-semialdehyde 2,1-aminomutase: Cyan7822_2823.
4. 5-Aminolevulinate => Porphobilinogen. 2 5-Aminolevulinate <=> Porphobilinogen + 2 H2O (R00036, EC 4.2.1.24). Catalysed by porphobilinogen synthase: Cyan7822_0201.
5. Porphobilinogen => Hydroxymethylbilane. 4 Porphobilinogen + H2O <=> Hydroxymethylbilane + 4 Ammonia (R00084, EC 2.5.1.61). Catalysed by hydroxymethylbilane synthase: Cyan7822_4955.
6. Hydroxymethylbilane => Uroporphyrinogen III. Hydroxymethylbilane <=> Uroporphyrinogen III + H2O (R03165, EC 4.2.1.75). Catalysed by uroporphyrinogen-III synthase: Cyan7822_5458; uroporphyrinogen III methyltransferase / synthase: Cyan7822_4228.
7. Uroporphyrinogen III => Coproporphyrinogen III. Uroporphyrinogen III <=> Coproporphyrinogen III + 4 CO2 (R03197, EC 4.1.1.37). Catalysed by uroporphyrinogen decarboxylase: Cyan7822_1006.
8. Coproporphyrinogen III => Protoporphyrinogen IX. Coproporphyrinogen III + Oxygen <=> Protoporphyrinogen IX + 2 CO2 + 2 H2O (R03220, EC 1.3.3.3). Catalysed by coproporphyrinogen III oxidase: Cyan7822_1765. Alternatively: Coproporphyrinogen III + 2 S-Adenosyl-L-methionine <=> Protoporphyrinogen IX + 2 CO2 + 2 L-Methionine + 2 5'-Deoxyadenosine (R06895, EC 1.3.98.3). Catalysed by oxygen-independent coproporphyrinogen III oxidase: Cyan7822_0263, Cyan7822_4261.
9. Protoporphyrinogen IX => Protoporphyrin. Protoporphyrinogen IX + 3 Acceptor <=> Protoporphyrin + 3 Reduced acceptor (R12605, EC 1.3.99.-). Catalysed by protoporphyrinogen IX oxidase: Cyan7822_1234.
10. Protoporphyrin => Heme. Protoporphyrin + Fe2+ <=> Heme + 2 H+ (R00310, EC 4.98.1.1). Catalysed by protoporphyrin/coproporphyrin ferrochelatase: Cyan7822_2265, Cyan7822_3652.

Reaction sequence 2 (genes listed for only part of it)
1. Chorismate <=> Isochorismate (R01717, EC 5.4.4.2). Catalysed by menaquinone-specific isochorismate synthase: Cyan7822_0436.
2. Isochorismate => 2-Succinyl-5-enolpyruvyl-6-hydroxy-3-cyclohexene-1-carboxylate. Isochorismate + 2-Oxoglutarate <=> 2-Succinyl-5-enolpyruvyl-6-hydroxy-3-cyclohexene-1-carboxylate + CO2 (R08165, EC 2.2.1.9). Catalysed by 2-succinyl-5-enolpyruvyl-6-hydroxy-3-cyclohexene-1-carboxylate synthase: Cyan7822_2216.
3. 2-Succinyl-5-enolpyruvyl-6-hydroxy-3-cyclohexene-1-carboxylate => (1R,6R)-6-Hydroxy-2-succinylcyclohexa-2,4-diene-1-carboxylate. 2-Succinyl-5-enolpyruvyl-6-hydroxy-3-cyclohexene-1-carboxylate <=> (1R,6R)-6-Hydroxy-2-succinylcyclohexa-2,4-diene-1-carboxylate + Pyruvate (R08166, EC 4.2.99.20). Catalysed by 2-succinyl-6-hydroxy-2,4-cyclohexadiene-1-carboxylate synthase: Cyan7822_5848.
4. (1R,6R)-6-Hydroxy-2-succinylcyclohexa-2,4-diene-1-carboxylate => 2-Succinylbenzoate. 2-Succinylbenzoate + H2O <=> (1R,6R)-6-Hydroxy-2-succinylcyclohexa-2,4-diene-1-carboxylate (R04031, EC 4.2.1.113). Catalysed by o-succinylbenzoate synthase: Cyan7822_5849.
5. 2-Succinylbenzoate => 2-Succinylbenzoyl-CoA. ATP + 2-Succinylbenzoate + CoA <=> AMP + Diphosphate + 2-Succinylbenzoyl-CoA (R04030, EC 6.2.1.26). Catalysed by o-succinylbenzoate---CoA ligase: Cyan7822_4594.
6. 2-Succinylbenzoyl-CoA => 1,4-Dihydroxy-2-naphthoyl-CoA. 2-Succinylbenzoyl-CoA <=> 1,4-Dihydroxy-2-naphthoyl-CoA + H2O (R07263, EC 4.1.3.36). Catalysed by naphthoate synthase: Cyan7822_3453.
7. 1,4-Dihydroxy-2-naphthoyl-CoA => 1,4-Dihydroxy-2-naphthoate. 1,4-Dihydroxy-2-naphthoyl-CoA + H2O <=> 1,4-Dihydroxy-2-naphthoate + CoA (R07262, EC 3.1.2.28). Catalysed by 1,4-dihydroxy-2-naphthoyl-CoA hydrolase: Cyan7822_2386.
8. 1,4-Dihydroxy-2-naphthoate => 2-Carboxy-1,4-naphthoquinone. Reaction R12254. No gene is listed for this step.
9. 2-Carboxy-1,4-naphthoquinone + Phytyl diphosphate => 2-Phytyl-1,4-naphthoquinone. Phytyl diphosphate + 2-Carboxy-1,4-naphthoquinone <=> 2-Phytyl-1,4-naphthoquinone + Diphosphate + CO2 (R12255, EC 2.5.1.130). Catalysed by 2-carboxy-1,4-naphthoquinone phytyltransferase: Cyan7822_0437.
10. 2-Phytyl-1,4-naphthoquinone => Demethylphylloquinol. 2-Phytyl-1,4-naphthoquinone + NADPH + H+ <=> Demethylphylloquinol + NADP+ (R11061, EC 1.6.5.12). Catalysed by demethylphylloquinone reductase: Cyan7822_0200, Cyan7822_1479.
11. Demethylphylloquinol => Phylloquinol. Demethylphylloquinol + S-Adenosyl-L-methionine <=> Phylloquinol + S-Adenosyl-L-homocysteine (R04994, EC 2.1.1.329). Catalysed by demethylphylloquinol methyltransferase: Cyan7822_5318.

Reaction sequence 3
1. UMP <=> UDP. ATP + UMP <=> ADP + UDP (R00158, EC 2.7.4.22). Catalysed by uridylate kinase: Cyan7822_2342.
2. UDP <=> UTP. ATP + UDP <=> ADP + UTP (R00156, EC 2.7.4.6). Catalysed by nucleoside-diphosphate kinase: Cyan7822_1362.
3. UTP => CTP. ATP + UTP + Ammonia <=> ADP + Orthophosphate + CTP (R00571, EC 6.3.4.2). Catalysed by CTP synthase: Cyan7822_5136. Alternatively: ATP + UTP + L-Glutamine + H2O <=> ADP + Orthophosphate + CTP + L-Glutamate (R00573, EC 6.3.4.2). Catalysed by CTP synthase: Cyan7822_5136.
4. CTP <=> CDP. ATP + CDP <=> ADP + CTP (R00570, EC 2.7.4.6). Catalysed by nucleoside-diphosphate kinase: Cyan7822_1362.

Reaction sequence 4
1. L-Aspartate => Iminoaspartate. L-Aspartate + Oxygen <=> Iminoaspartate + Hydrogen peroxide (R00481, EC 1.4.3.16). Catalysed by L-aspartate oxidase: Cyan7822_4403.
2. Iminoaspartate => Quinolinate. Quinolinate + 2 H2O + Orthophosphate <=> Iminoaspartate + Glycerone phosphate (R04292, EC 2.5.1.72). Catalysed by quinolinate synthase: Cyan7822_1398.
3. Quinolinate => Nicotinate D-ribonucleotide. Nicotinate D-ribonucleotide + Diphosphate + CO2 <=> Quinolinate + 5-Phospho-alpha-D-ribose 1-diphosphate (R03348, EC 2.4.2.19). Catalysed by nicotinate-nucleotide pyrophosphorylase (carboxylating): Cyan7822_4212.
4. Nicotinate D-ribonucleotide => Deamino-NAD+. ATP + Nicotinate D-ribonucleotide <=> Diphosphate + Deamino-NAD+ (R03005, EC 2.7.7.18). Catalysed by nicotinate-nucleotide adenylyltransferase: Cyan7822_1736.
5. Deamino-NAD+ => NAD+. ATP + Deamino-NAD+ + L-Glutamine + H2O <=> AMP + Diphosphate + NAD+ + L-Glutamate (R00257, EC 6.3.5.1). Catalysed by NAD+ synthase (glutamine-hydrolysing): Cyan7822_1734.

Reaction sequence 5
1. L-Valine <=> 3-Methyl-2-oxobutanoic acid. L-Valine + 2-Oxoglutarate <=> 3-Methyl-2-oxobutanoic acid + L-Glutamate (R01214, EC 2.6.1.42). Catalysed by branched-chain amino acid aminotransferase: Cyan7822_1191.
2. 3-Methyl-2-oxobutanoic acid => 2-Dehydropantoate. 5,10-Methylenetetrahydrofolate + 3-Methyl-2-oxobutanoic acid + H2O <=> Tetrahydrofolate + 2-Dehydropantoate (R01226, EC 2.1.2.11). Catalysed by 3-methyl-2-oxobutanoate hydroxymethyltransferase: Cyan7822_2073.
3. 2-Dehydropantoate => (R)-Pantoate. (R)-Pantoate + NADP+ <=> 2-Dehydropantoate + NADPH + H+ (R02472, EC 1.1.1.169). Catalysed by 2-dehydropantoate 2-reductase: Cyan7822_1639.
4. New starting compound: L-Aspartate => beta-Alanine. L-Aspartate <=> beta-Alanine + CO2 (R00489, EC 4.1.1.11). Catalysed by aspartate 1-decarboxylase: Cyan7822_1860.
5. (R)-Pantoate + beta-Alanine => Pantothenate. ATP + (R)-Pantoate + beta-Alanine <=> AMP + Diphosphate + Pantothenate (R02473, EC 6.3.2.1). Catalysed by pantoate ligase / CMP/dCMP kinase: Cyan7822_5599.

Reaction sequence 6
1. Pantothenate => D-4'-Phosphopantothenate. ATP + Pantothenate <=> ADP + D-4'-Phosphopantothenate (R03018, EC 2.7.1.33). Catalysed by type III pantothenate kinase: Cyan7822_3473.
2. D-4'-Phosphopantothenate => (R)-4'-Phosphopantothenoyl-L-cysteine. CTP + D-4'-Phosphopantothenate + L-Cysteine <=> CMP + Diphosphate + (R)-4'-Phosphopantothenoyl-L-cysteine (R04231, EC 6.3.2.5). Catalysed by phosphopantothenoylcysteine decarboxylase / phosphopantothenate---cysteine ligase: Cyan7822_3710.
3. (R)-4'-Phosphopantothenoyl-L-cysteine => Pantetheine 4'-phosphate. (R)-4'-Phosphopantothenoyl-L-cysteine <=> Pantetheine 4'-phosphate + CO2 (R03269, EC 4.1.1.36). Catalysed by phosphopantothenoylcysteine decarboxylase / phosphopantothenate---cysteine ligase: Cyan7822_3710.
4. Pantetheine 4'-phosphate => Dephospho-CoA. ATP + Pantetheine 4'-phosphate <=> Diphosphate + Dephospho-CoA (R03035, EC 2.7.7.3). Catalysed by pantetheine-phosphate adenylyltransferase: Cyan7822_3385.
5. Dephospho-CoA => CoA. ATP + Dephospho-CoA <=> ADP + CoA (R00130, EC 2.7.1.24). Catalysed by dephospho-CoA kinase: Cyan7822_2499.

Reaction sequence 7
1. GTP => (8S)-3',8-Cyclo-7,8-dihydroguanosine 5'-triphosphate. GTP + S-Adenosyl-L-methionine + Reduced acceptor <=> (8S)-3',8-Cyclo-7,8-dihydroguanosine 5'-triphosphate + 5'-Deoxyadenosine + L-Methionine + Acceptor (R09394, EC 4.1.99.22). Catalysed by GTP 3',8-cyclase: Cyan7822_4235.
2. (8S)-3',8-Cyclo-7,8-dihydroguanosine 5'-triphosphate => Precursor Z. (8S)-3',8-Cyclo-7,8-dihydroguanosine 5'-triphosphate + H2O <=> Precursor Z + Diphosphate (R11372, EC 4.6.1.17). Catalysed by cyclic pyranopterin monophosphate synthase: Cyan7822_4559.
3. Precursor Z => Molybdopterin. Precursor Z + 2 Thiocarboxy-[sulfur-carrier protein] <=> Molybdopterin + 2 Sulfur-carrier protein (R09395, EC 2.8.1.12). Catalysed by molybdopterin synthase catalytic subunit: Cyan7822_0832.
4. Molybdopterin => Adenylated molybdopterin. ATP + Molybdopterin <=> Diphosphate + Adenylated molybdopterin (R09726, EC 2.7.7.75). Catalysed by molybdopterin adenylyltransferase: Cyan7822_0160.
5. Adenylated molybdopterin => Molybdoenzyme molybdenum cofactor. Adenylated molybdopterin + Molybdate <=> Molybdoenzyme molybdenum cofactor + AMP + H2O (R09735, EC 2.10.1.1). Catalysed by molybdopterin molybdotransferase: Cyan7822_4124.

Reaction sequence 8
1. Pimeloyl-[acyl-carrier protein] => 8-Amino-7-oxononanoate. Pimeloyl-[acyl-carrier protein] + L-Alanine <=> 8-Amino-7-oxononanoate + Acyl-carrier protein + CO2 (R10124, EC 2.3.1.47). Catalysed by 8-amino-7-oxononanoate synthase: Cyan7822_0422, Cyan7822_4749.
2. New starting compound: Pimeloyl-CoA => 8-Amino-7-oxononanoate. Pimeloyl-CoA + L-Alanine <=> 8-Amino-7-oxononanoate + CoA + CO2 (R03210, EC 2.3.1.47). Catalysed by 8-amino-7-oxononanoate synthase: Cyan7822_0422, Cyan7822_4749.
3. 8-Amino-7-oxononanoate => 8-Amino-7-(carboxyamino)nonanoate. 8-Amino-7-oxononanoate + Protein lysine + CO2 <=> 8-Amino-7-(carboxyamino)nonanoate + [Protein]-(S)-2-amino-6-oxohexanoate (R12935, EC 2.6.1.121). Catalysed by 8-amino-7-oxononanoate carboxylating dehydrogenase: Cyan7822_5128.
4. 8-Amino-7-(carboxyamino)nonanoate => Dethiobiotin. 8-Amino-7-(carboxyamino)nonanoate + ATP <=> Dethiobiotin + ADP + Orthophosphate (R12934, EC 6.3.3.3). Catalysed by dethiobiotin synthetase: Cyan7822_4140.
5. Dethiobiotin => Biotin. Dethiobiotin + Sulfur donor + 2 S-Adenosyl-L-methionine + 2 e- + 2 H+ <=> Biotin + 2 L-Methionine + 2 5'-Deoxyadenosine (R01078, EC 2.8.1.6). Catalysed by biotin synthase: Cyan7822_0260, Cyan7822_0356.

Reaction sequence 9
1. IMP => N6-(1,2-Dicarboxyethyl)-AMP. GTP + IMP + L-Aspartate <=> GDP + Orthophosphate + N6-(1,2-Dicarboxyethyl)-AMP (R01135, EC 6.3.4.4). Catalysed by adenylosuccinate synthase: Cyan7822_1156.
2. N6-(1,2-Dicarboxyethyl)-AMP => AMP. N6-(1,2-Dicarboxyethyl)-AMP <=> Fumarate + AMP (R01083, EC 4.3.2.2). Catalysed by adenylosuccinate lyase: Cyan7822_5025.
3. AMP => ADP. ATP + AMP <=> 2 ADP (R00127, EC 2.7.4.3). Catalysed by adenylate kinase: Cyan7822_5045.
4. ADP => ATP. ATP + NDP <=> ADP + Nucleoside triphosphate (R00331, EC 2.7.4.6). Catalysed by nucleoside-diphosphate kinase: Cyan7822_1362.

Reaction sequence 10
1. Octanoyl-[acp] => [Lipoyl-carrier protein E2]-N6-octanoyl-L-lysine. Octanoyl-[acp] + Lipoyl-carrier protein E2 <=> [Lipoyl-carrier protein E2]-N6-octanoyl-L-lysine + Acyl-carrier protein (R12427, EC 2.3.1.181). Catalysed by lipoyl(octanoyl) transferase: Cyan7822_1800.
2. [Lipoyl-carrier protein E2]-N6-octanoyl-L-lysine => Enzyme N6-(dihydrolipoyl)lysine. [Lipoyl-carrier protein E2]-N6-octanoyl-L-lysine + [Fe-S] cluster scaffold protein carrying a [4Fe-4S]2+ cluster + 2 S-Adenosyl-L-methionine + 2 Reduced [2Fe-2S] ferredoxin + 8 H+ <=> Enzyme N6-(dihydrolipoyl)lysine + [Fe-S] cluster scaffold protein + 2 Hydrogen sulfide + 4 Fe2+ + 2 L-Methionine + 2 5'-Deoxyadenosine + 2 Oxidized [2Fe-2S] ferredoxin (R12423, EC 2.8.1.8). Catalysed by lipoyl synthase: Cyan7822_4047, Cyan7822_5188.
3. From the substrate of step 1: Octanoyl-[acp] => [Glycine cleavage system H]-N6-octanoyl-L-lysine. Octanoyl-[acp] + Glycine cleavage system H <=> [Glycine cleavage system H]-N6-octanoyl-L-lysine + Acyl-carrier protein (R12428, EC 2.3.1.181). Catalysed by lipoyl(octanoyl) transferase: Cyan7822_1800.
4. [Glycine cleavage system H]-N6-octanoyl-L-lysine => Dihydrolipoylprotein. [Glycine cleavage system H]-N6-octanoyl-L-lysine + [Fe-S] cluster scaffold protein carrying a [4Fe-4S]2+ cluster + 2 S-Adenosyl-L-methionine + 2 Reduced [2Fe-2S] ferredoxin + 8 H+ <=> Dihydrolipoylprotein + [Fe-S] cluster scaffold protein + 2 Hydrogen sulfide + 4 Fe2+ + 2 L-Methionine + 2 5'-Deoxyadenosine + 2 Oxidized [2Fe-2S] ferredoxin (R12424, EC 2.8.1.8). Catalysed by lipoyl synthase: Cyan7822_4047, Cyan7822_5188.

Reaction sequence 11 (genes listed for only part of it)
1. Uroporphyrinogen III => Precorrin 2. 2 S-Adenosyl-L-methionine + Uroporphyrinogen III <=> 2 S-Adenosyl-L-homocysteine + Precorrin 2 (R03194, EC 2.1.1.107). Catalysed by uroporphyrin-III C-methyltransferase: Cyan7822_3568, Cyan7822_3794; uroporphyrinogen III methyltransferase / synthase: Cyan7822_4228.
2. Precorrin 2 => Sirohydrochlorin. Reaction R03947. No gene is listed for this step.
3. Sirohydrochlorin => Cobalt-sirohydrochlorin. Sirohydrochlorin + Cobalt ion <=> Cobalt-sirohydrochlorin + 2 H+ (R05807, EC 4.99.1.3). Catalysed by sirohydrochlorin cobaltochelatase: Cyan7822_0213, Cyan7822_3795.
4. Cobalt-sirohydrochlorin => Cobalt-factor III. Cobalt-sirohydrochlorin + S-Adenosyl-L-methionine <=> Cobalt-factor III + S-Adenosyl-L-homocysteine (R05808, EC 2.1.1.151). Catalysed by precorrin-2/cobalt-factor-2 C20-methyltransferase: Cyan7822_2002.
5. Cobalt-factor III => Cobalt-precorrin 4. S-Adenosyl-L-methionine + Cobalt-factor III + Reduced acceptor <=> S-Adenosyl-L-homocysteine + Cobalt-precorrin 4 + Acceptor (R11580, EC 2.1.1.272). Catalysed by cobalt-precorrin 5A hydrolase / cobalt-factor III methyltransferase / precorrin-3B C17-methyltransferase: Cyan7822_4391.
6. Cobalt-precorrin 4 => Cobalt-precorrin 5A. Cobalt-precorrin 4 + S-Adenosyl-L-methionine <=> Cobalt-precorrin 5A + S-Adenosyl-L-homocysteine (R05810, EC 2.1.1.271). Catalysed by precorrin-4/cobalt-precorrin-4 C11-methyltransferase: Cyan7822_0587.
7. Cobalt-precorrin 5A => Cobalt-precorrin 5B. Cobalt-precorrin 5A + H2O <=> Cobalt-precorrin 5B + Acetaldehyde (R07772, EC 3.7.1.12). Catalysed by cobalt-precorrin 5A hydrolase / cobalt-factor III methyltransferase / precorrin-3B C17-methyltransferase: Cyan7822_4391.
8. Cobalt-precorrin 5B => Cobalt-precorrin 6. Cobalt-precorrin 5B + S-Adenosyl-L-methionine <=> Cobalt-precorrin 6 + S-Adenosyl-L-homocysteine (R07773, EC 2.1.1.195). Catalysed by cobalt-precorrin-5B (C1)-methyltransferase: Cyan7822_3528.
9. Cobalt-precorrin 6 => Cobalt-dihydro-precorrin 6. Cobalt-precorrin 6 + NADH + H+ <=> Cobalt-dihydro-precorrin 6 + NAD+ (R05812, EC 1.3.1.106). Catalysed by precorrin-6A/cobalt-precorrin-6A reductase: Cyan7822_1600.
10. Cobalt-dihydro-precorrin 6 => Cobalt-precorrin 7. Cobalt-dihydro-precorrin 6 + S-Adenosyl-L-methionine <=> Cobalt-precorrin 7 + S-Adenosyl-L-homocysteine + CO2 (R07774, EC 2.1.1.196). Catalysed by precorrin-6B C5,15-methyltransferase / cobalt-precorrin-6B C5,C15-methyltransferase: Cyan7822_2679; cobalt-precorrin-6B (C15)-methyltransferase: Cyan7822_0101.
11. Cobalt-precorrin 7 => Cobalt-precorrin 8. Cobalt-precorrin 7 + S-Adenosyl-L-methionine <=> Cobalt-precorrin 8 + S-Adenosyl-L-homocysteine (R07775, EC 2.1.1.289). Catalysed by precorrin-6B C5,15-methyltransferase / cobalt-precorrin-6B C5,C15-methyltransferase: Cyan7822_2679.
12. Cobalt-precorrin 8 <=> Cobyrinate (R05814, EC 5.4.99.60). Catalysed by precorrin-8X/cobalt-precorrin-8 methylmutase: Cyan7822_2678, Cyan7822_3293.
13. Cobyrinate => Cob(II)yrinate a,c diamide. Cobyrinate + 2 L-Glutamine + 2 ATP + 2 H2O <=> Cob(II)yrinate a,c diamide + 2 L-Glutamate + 2 ADP + 2 Orthophosphate (R05815, EC 6.3.5.11). Catalysed by cobyrinic acid a,c-diamide synthase: Cyan7822_4175.

Reaction sequence 12 (genes listed for only part of it)
1. Uroporphyrinogen III => Precorrin 2. Reaction R03194 (Cyan7822_3568, Cyan7822_3794, Cyan7822_4228), as in step 1 of reaction sequence 11.
2. Precorrin 2 => Precorrin 3A. S-Adenosyl-L-methionine + Precorrin 2 <=> S-Adenosyl-L-homocysteine + Precorrin 3A + H+ (R03948, EC 2.1.1.130). Catalysed by precorrin-2/cobalt-factor-2 C20-methyltransferase: Cyan7822_2002.
3. Precorrin 3A => Precorrin 3B. Reaction R05217. No gene is listed for this step.
4. Precorrin 3B => Precorrin 4. S-Adenosyl-L-methionine + Precorrin 3B <=> S-Adenosyl-L-homocysteine + Precorrin 4 (R05180, EC 2.1.1.131). Catalysed by cobalt-precorrin 5A hydrolase / cobalt-factor III methyltransferase / precorrin-3B C17-methyltransferase: Cyan7822_4391.
5. Precorrin 4 => Precorrin 5. S-Adenosyl-L-methionine + Precorrin 4 <=> S-Adenosyl-L-homocysteine + Precorrin 5 (R05181, EC 2.1.1.133). Catalysed by precorrin-4/cobalt-precorrin-4 C11-methyltransferase: Cyan7822_0587.
6. Precorrin 5 => Precorrin 6X. Reaction R05219. No gene is listed for this step.
7. Precorrin 6X => Precorrin 6Y. Precorrin 6Y + NADP+ <=> Precorrin 6X + NADPH + H+ (R05150, EC 1.3.1.54). Catalysed by precorrin-6A/cobalt-precorrin-6A reductase: Cyan7822_1600.
8. Precorrin 6Y => Precorrin 8X. 2 S-Adenosyl-L-methionine + Precorrin 6Y <=> 2 S-Adenosyl-L-homocysteine + Precorrin 8X + CO2 (R05149, EC 2.1.1.132). Catalysed by precorrin-6B C5,15-methyltransferase / cobalt-precorrin-6B C5,C15-methyltransferase: Cyan7822_2679.
9. Precorrin 8X <=> Hydrogenobyrinate (R05177, EC 5.4.99.61). Catalysed by precorrin-8X/cobalt-precorrin-8 methylmutase: Cyan7822_2678, Cyan7822_3293.
10. Hydrogenobyrinate => Hydrogenobyrinate a,c diamide. Hydrogenobyrinate + 2 L-Glutamine + 2 ATP + 2 H2O <=> Hydrogenobyrinate a,c diamide + 2 Orthophosphate + 2 L-Glutamate + 2 ADP (R05224, EC 6.3.5.9). Catalysed by cobyrinic acid a,c-diamide synthase: Cyan7822_4175.
11. Hydrogenobyrinate a,c diamide => Cob(II)yrinate a,c diamide. Hydrogenobyrinate a,c diamide + Cobalt ion + ATP + H2O <=> Cob(II)yrinate a,c diamide + Orthophosphate + ADP + H+ (R05227, EC 6.6.1.2). Catalysed by cobaltochelatase CobN: Cyan7822_5481.

Reaction sequence 13 (genes listed for only part of it)
1. GTP => 2,5-Diamino-6-(5-phospho-D-ribosylamino)pyrimidin-4(3H)-one. GTP + 4 H2O <=> Formate + 2,5-Diamino-6-(5-phospho-D-ribosylamino)pyrimidin-4(3H)-one + 2 Orthophosphate (R00425, EC 3.5.4.25). Catalysed by 3,4-dihydroxy 2-butanone 4-phosphate synthase / GTP cyclohydrolase II: Cyan7822_5568.
2. 2,5-Diamino-6-(5-phospho-D-ribosylamino)pyrimidin-4(3H)-one => 5-Amino-6-(5'-phosphoribosylamino)uracil. 2,5-Diamino-6-(5-phospho-D-ribosylamino)pyrimidin-4(3H)-one + H2O <=> 5-Amino-6-(5'-phosphoribosylamino)uracil + Ammonia (R03459, EC 3.5.4.26). Catalysed by diaminohydroxyphosphoribosylaminopyrimidine deaminase / 5-amino-6-(5-phosphoribosylamino)uracil reductase: Cyan7822_3943.
3. 5-Amino-6-(5'-phosphoribosylamino)uracil => 5-Amino-6-(5'-phospho-D-ribitylamino)uracil. 5-Amino-6-(5'-phospho-D-ribitylamino)uracil + NADP+ <=> 5-Amino-6-(5'-phosphoribosylamino)uracil + NADPH + H+ (R03458, EC 1.1.1.193). Catalysed by diaminohydroxyphosphoribosylaminopyrimidine deaminase / 5-amino-6-(5-phosphoribosylamino)uracil reductase: Cyan7822_3943.
4. 5-Amino-6-(5'-phospho-D-ribitylamino)uracil => 5-Amino-6-(1-D-ribitylamino)uracil. Reaction R07280. No gene is listed for this step.
5. New starting compound: D-Ribulose 5-phosphate => L-3,4-Dihydroxybutan-2-one 4-phosphate. D-Ribulose 5-phosphate <=> L-3,4-Dihydroxybutan-2-one 4-phosphate + Formate (R07281, EC 4.1.99.12). Catalysed by 3,4-dihydroxy 2-butanone 4-phosphate synthase / GTP cyclohydrolase II: Cyan7822_5568.
6. 5-Amino-6-(1-D-ribitylamino)uracil + L-3,4-Dihydroxybutan-2-one 4-phosphate => 6,7-Dimethyl-8-(D-ribityl)lumazine. 5-Amino-6-(1-D-ribitylamino)uracil + L-3,4-Dihydroxybutan-2-one 4-phosphate <=> 6,7-Dimethyl-8-(D-ribityl)lumazine + 2 H2O + Orthophosphate (R04457, EC 2.5.1.78). Catalysed by 6,7-dimethyl-8-ribityllumazine synthase: Cyan7822_5493.
7. 6,7-Dimethyl-8-(D-ribityl)lumazine => Riboflavin. 2 6,7-Dimethyl-8-(D-ribityl)lumazine <=> Riboflavin + 5-Amino-6-(1-D-ribitylamino)uracil (R00066, EC 2.5.1.9). Catalysed by riboflavin synthase: Cyan7822_0118, Cyan7822_1906.
8. Riboflavin => FMN. ATP + Riboflavin <=> ADP + FMN (R00549, EC 2.7.1.26). Catalysed by riboflavin kinase / FMN adenylyltransferase: Cyan7822_5397, Cyan7822_6027.
9. FMN => FAD. ATP + FMN <=> Diphosphate + FAD (R00161, EC 2.7.7.2). Catalysed by riboflavin kinase / FMN adenylyltransferase: Cyan7822_5397, Cyan7822_6027.

Name of this pathway: Biosynthesis of cofactors - Gloeothece verrucosa
KEGG pathway cyj01240
Class: Pathway map
